One subsystem of GCA_010669225.1 (dienerlab/2026_strain_course), a genome-scale metabolic model of an organism or community that the file does not name: 3 reactions and 2 genes.

1. ATP phosphohydrolase (protein-secreting), EC 7.1.2.2
   H2O + ATP => Phosphate + H+ + ADP  (cytosol)
   Genes: CP048627_1_172

2. UTP:ammonia ligase(ADP-forming), EC 6.3.4.2
   NH3 + ATP + UTP => Phosphate + 2 H+ + ADP + CTP  (cytosol)
   Genes: CP048627_1_525

3. UTP:L-glutamine amido-ligase (ADP-forming), EC 6.3.4.2
   H2O + ATP + UTP + L-Glutamine => Phosphate + 2 H+ + ADP + L-Glutamate + CTP  (cytosol)
   Genes: CP048627_1_525

Genes: CP048627_1_172, CP048627_1_525

Subsystem: UTP and CTP dephosphorylation II